Reactions with no subsystem in Saccharomyces cerevisiae S288C (part 57 of 128)
Subsystem of modelSCE_SOD (edkerk/pcSecYeastSpecies), a genome-scale metabolic model of Saccharomyces cerevisiae S288C. It holds 21258 reactions and 874 genes.

- 27 H2O + 27 ATP + YOL013C_sp -> 27 H+ + 27 phosphate + L-glutamate + L-methionine + L-alanine + L-glutamine + 27 ADP + 2 L-arginine + L-asparagine + L-isoleucine + L-proline + 2 L-threonine + L-tyrosine + 3 L-leucine + L-lysine + L-phenylalanine + 4 L-valine in the cytoplasm. r_YOL013C_SP_degradation, no gene assigned.
- 24 H2O + 24 ATP + YOL031C_sp -> 24 H+ + 24 phosphate + L-methionine + 2 L-alanine + 24 ADP + L-arginine + 4 L-serine + 3 L-isoleucine + L-proline + 4 L-leucine + L-lysine + 2 L-valine in the cytoplasm. r_YOL031C_SP_degradation, no gene assigned.
- 28 H2O + 28 ATP + YOR085W_sp -> 28 H+ + 28 phosphate + L-methionine + 2 L-alanine + 28 ADP + L-glycine + L-asparagine + 2 L-serine + L-cysteine + L-histidine + L-proline + L-threonine + L-tryptophan + 4 L-leucine + 3 L-phenylalanine + 3 L-valine in the cytoplasm. r_YOR085W_SP_degradation, no gene assigned.
- 27 H2O + 27 ATP + YOR254C_sp -> 27 H+ + 27 phosphate + 3 L-glutamate + L-methionine + L-alanine + 27 ADP + L-aspartate + L-glycine + L-asparagine + 2 L-serine + L-isoleucine + 2 L-proline + 3 L-threonine + L-tryptophan + 2 L-tyrosine + L-leucine + L-phenylalanine in the cytoplasm. r_YOR254C_SP_degradation, no gene assigned.
- 27 H2O + 27 ATP + YPL050C_sp -> 27 H+ + 27 phosphate + L-methionine + 27 ADP + 2 L-arginine + 2 L-asparagine + 3 L-serine + L-isoleucine + 2 L-proline + L-tryptophan + L-tyrosine + 4 L-leucine + L-lysine + L-phenylalanine + 2 L-valine in the cytoplasm. r_YPL050C_SP_degradation, no gene assigned.
- 27 H2O + 27 ATP + YPL210C_sp -> 27 H+ + 27 phosphate + L-glutamate + L-methionine + L-alanine + 3 L-glutamine + 27 ADP + 2 L-aspartate + 3 L-asparagine + 2 L-serine + L-isoleucine + L-threonine + 5 L-leucine + L-lysine in the cytoplasm. r_YPL210C_SP_degradation, no gene assigned.
- 27 H2O + 27 ATP + YPL218W_sp -> 27 H+ + 27 phosphate + L-methionine + 2 L-alanine + 27 ADP + 2 L-aspartate + 3 L-glycine + L-arginine + L-asparagine + L-serine + L-isoleucine + 3 L-tryptophan + 3 L-leucine + 2 L-phenylalanine + L-valine in the cytoplasm. r_YPL218W_SP_degradation, no gene assigned.
- 778 H2O + 778 ATP + YPL243W_subunit -> 778 H+ + 778 phosphate + 45 L-glutamate + 8 L-methionine + 33 L-alanine + 28 L-glutamine + 778 ADP + 34 L-aspartate + 20 L-glycine + 26 L-arginine + 41 L-asparagine + 43 L-serine + 4 L-cysteine + 11 L-histidine + 38 L-isoleucine + 15 L-proline + 35 L-threonine + 4 L-tryptophan + 26 L-tyrosine + 83 L-leucine + 61 L-lysine + 19 L-phenylalanine + 26 L-valine in the cytoplasm. r_YPL243W_subunit_degradation, no gene assigned.
- 27 H2O + 27 ATP + YPR037C_sp -> 27 H+ + 27 phosphate + L-methionine + 3 L-alanine + L-glutamine + 27 ADP + 2 L-glycine + 2 L-arginine + L-serine + L-histidine + 5 L-isoleucine + L-leucine + 2 L-lysine + 2 L-valine in the cytoplasm. r_YPR037C_SP_degradation, no gene assigned.
- YAL025C_peptide -> YAL025C_folding in the nucleus. YAL025C folding into n, no gene assigned.
- YAL005C_folding [cytoplasm] + YBR247C_folding [nucleus] + YCL031C_folding [nucleus] + YCL059C_folding [nucleus] + YCR057C_folding [nucleus] + YEL026W_folding [nucleus] + YER082C_folding [nucleus] + YER127W_folding [nucleus] + YHR148W_folding [nucleus] + YHR196W_folding [nucleus] + YIL035C_folding [cytoplasm] + YKL143W_folding [cytoplasm] + YKR060W_folding [nucleus] + YDL014W_folding [nucleus] + YDL148C_folding [nucleus] + YDL153C_folding [nucleus] + YDL213C_folding [nucleus] + YDR324C_folding [nucleus] + YDR339C_folding [nucleus] + YDR449C_folding [nucleus] + YGL120C_folding [nucleus] + YGR090W_folding [nucleus] + YGR128C_folding [nucleus] + YJL010C_folding [nucleus] + YJL069C_folding [nucleus] + YJL109C_folding [nucleus] + YJR002W_folding [nucleus] + YLL011W_folding [nucleus] + YLR129W_folding [nucleus] + YLR186W_folding [nucleus] + YLR197W_folding [nucleus] + YLR222C_folding [nucleus] + YLR409C_folding [nucleus] + YLR430W_folding [nucleus] + YML093W_folding [nucleus] + YMR093W_folding [nucleus] + YMR128W_folding [nucleus] + YMR229C_folding [nucleus] + YMR290C_folding [nucleus] + YNL075W_folding [nucleus] + YOL010W_folding [nucleus] + YOR004W_folding [mitochondrion] + YOR078W_folding [nucleus] + YOR310C_folding [nucleus] + YPL126W_folding [nucleus] + YPL217C_folding [cytoplasm] + YPR137W_folding [nucleus] + YPR144C_folding [nucleus] + YAL025C_folding [nucleus] + YBR267W_folding [cytoplasm] + YCL054W_folding [nucleus] + YCR072C_folding [nucleus] + YER002W_folding [nucleus] + YER006W_folding [nucleus] + YER126C_folding [nucleus] + YHR052W_folding [nucleus] + YHR066W_folding [nucleus] + YHR088W_folding [nucleus] + YHR170W_folding [cytoplasm] + YIR012W_folding [cytoplasm] + YIR026C_folding [nucleus] + YKL009W_folding [nucleus] + YKL082C_folding [nucleus] + YKL172W_folding [nucleus] + YKL186C_folding [nucleus] + YKR081C_folding [nucleus] + YDR087C_folding [nucleus] + YDR101C_folding [cytoplasm] + YDR312W_folding [nucleus] + YGL029W_folding [nucleus] + YGL099W_folding [cytoplasm] + YGL111W_folding [nucleus] + YGL173C_folding [cytoplasm] + YGR103W_folding [nucleus] + YGR245C_folding [nucleus] + YJL050W_folding [nucleus] + YLR002C_folding [nucleus] + YLR009W_folding [cytoplasm] + YLR074C_folding [cytoplasm] + YLR106C_folding [nucleus] + YLR175W_folding [nucleus] + YLR387C_folding [cytoplasm] + YLR449W_folding [nucleus] + YML074C_folding [nucleus] + YMR049C_folding [nucleus] + YNL002C_folding [nucleus] + YNL061W_folding [nucleus] + YNL110C_folding [cytoplasm] + YNR053C_folding [nucleus] + YOL077C_folding [nucleus] + YOR272W_folding [nucleus] + YOR294W_folding [nucleus] + YPL093W_folding [nucleus] + YPL146C_folding [nucleus] + YPL169C_folding [cytoplasm] + YPL211W_folding [cytoplasm] + YPR016C_folding [cytoplasm] + YPR143W_folding [nucleus] + YBL004W_folding [cytoplasm] + YEL055C_folding [nucleus] + YHR065C_folding [nucleus] + YHR169W_folding [nucleus] + YIL091C_folding [nucleus] + YKL078W_folding [nucleus] + YKL099C_folding [nucleus] + YDR021W_folding [nucleus] + YDR365C_folding [nucleus] + YGL019W_folding [cytoplasm] + YGL171W_folding [nucleus] + YGR081C_folding [nucleus] + YGR159C_folding [nucleus] + YGR251W_folding [nucleus] + YGR280C_folding [nucleus] + YJL033W_folding [nucleus] + YLR068W_folding [nucleus] + YLR336C_folding [nucleus] + YNL224C_folding [cytoplasm] + YNR054C_folding [nucleus] + YOR039W_folding [cytoplasm] + YOR061W_folding [cytoplasm] + YOR287C_folding [nucleus] + YPR112C_folding [nucleus] + YBR142W_folding [nucleus] + YHR085W_folding [nucleus] + YHR197W_folding [nucleus] + YKL014C_folding [nucleus] + YKL021C_folding [nucleus] + YKR024C_folding [nucleus] + YFL002C_folding [nucleus] + YFR001W_folding [nucleus] + YDL031W_folding [nucleus] + YDR060W_folding [nucleus] + YDR412W_folding [nucleus] + YDR496C_folding [nucleus] + YGL078C_folding [nucleus] + YGL246C_folding [nucleus] + YGR276C_folding [nucleus] + YJL122W_folding [cytoplasm] + YJR041C_folding [nucleus] + YLL008W_folding [nucleus] + YLL024C_folding [extracellular] + YLL034C_folding [nucleus] + YLR022C_folding [cytoplasm] + YLR059C_folding [mitochondrion] + YLR221C_folding [nucleus] + YLR276C_folding [nucleus] + YLR397C_folding [cytoplasm] + YMR285C_folding [cytoplasm] + YNL112W_folding [cytoplasm] + YNL163C_folding [cytoplasm] + YNL182C_folding [nucleus] + YNL227C_folding [nucleus] + YNR038W_folding [nucleus] + YOL041C_folding [nucleus] + YOL144W_folding [nucleus] + YOR048C_folding [nucleus] + YOR206W_folding [nucleus] + YPL012W_folding [cytoplasm] + YPL043W_folding [nucleus] -> Mach_Ribosome_Assembly_Factors_complex [cytoplasm]. Mach_Ribosome_Assembly_Factors_complex_formation, no gene assigned.
- YAL025C_folding -> YAL025C_misfolding in the nucleus. YAL025C Misfolding, no gene assigned.
- YAL025C_misfolding -> YAL025C_subunit in the nucleus. YAL025C Misfolding, no gene assigned.
- YBR142W_peptide -> YBR142W_folding in the nucleus. YBR142W folding into n, no gene assigned.
- YBR142W_folding -> YBR142W_misfolding in the nucleus. YBR142W Misfolding, no gene assigned.
- YBR142W_misfolding -> YBR142W_subunit in the nucleus. YBR142W Misfolding, no gene assigned.
- YBR247C_peptide -> YBR247C_folding in the nucleus. YBR247C folding into n, no gene assigned.
- YBR247C_folding -> YBR247C_misfolding in the nucleus. YBR247C Misfolding, no gene assigned.
- YBR247C_misfolding -> YBR247C_subunit in the nucleus. YBR247C Misfolding, no gene assigned.
- YCL031C_peptide -> YCL031C_folding in the nucleus. YCL031C folding into n, no gene assigned.
- YCL031C_folding -> YCL031C_misfolding in the nucleus. YCL031C Misfolding, no gene assigned.
- YCL031C_misfolding -> YCL031C_subunit in the nucleus. YCL031C Misfolding, no gene assigned.
- YCL054W_peptide -> YCL054W_folding in the nucleus. YCL054W folding into n, no gene assigned.
- YCL054W_folding -> YCL054W_misfolding in the nucleus. YCL054W Misfolding, no gene assigned.
- YCL054W_misfolding -> YCL054W_subunit in the nucleus. YCL054W Misfolding, no gene assigned.
- YCL059C_peptide -> YCL059C_folding in the nucleus. YCL059C folding into n, no gene assigned.
- YCL059C_folding -> YCL059C_misfolding in the nucleus. YCL059C Misfolding, no gene assigned.
- YCL059C_misfolding -> YCL059C_subunit in the nucleus. YCL059C Misfolding, no gene assigned.
- YCR057C_peptide -> YCR057C_folding in the nucleus. YCR057C folding into n, no gene assigned.
- YCR057C_folding -> YCR057C_misfolding in the nucleus. YCR057C Misfolding, no gene assigned.
- YCR057C_misfolding -> YCR057C_subunit in the nucleus. YCR057C Misfolding, no gene assigned.
- YCR072C_peptide -> YCR072C_folding in the nucleus. YCR072C folding into n, no gene assigned.
- YCR072C_folding -> YCR072C_misfolding in the nucleus. YCR072C Misfolding, no gene assigned.
- YCR072C_misfolding -> YCR072C_subunit in the nucleus. YCR072C Misfolding, no gene assigned.
- YDL014W_peptide -> YDL014W_folding in the nucleus. YDL014W folding into n, no gene assigned.
- YDL014W_folding -> YDL014W_misfolding in the nucleus. YDL014W Misfolding, no gene assigned.
- YDL014W_misfolding -> YDL014W_subunit in the nucleus. YDL014W Misfolding, no gene assigned.
- YDL031W_peptide -> YDL031W_folding in the nucleus. YDL031W folding into n, no gene assigned.
- YDL031W_folding -> YDL031W_misfolding in the nucleus. YDL031W Misfolding, no gene assigned.
- YDL031W_misfolding -> YDL031W_subunit in the nucleus. YDL031W Misfolding, no gene assigned.
- YDL148C_peptide -> YDL148C_folding in the nucleus. YDL148C folding into n, no gene assigned.
- YDL148C_folding -> YDL148C_misfolding in the nucleus. YDL148C Misfolding, no gene assigned.
- YDL148C_misfolding -> YDL148C_subunit in the nucleus. YDL148C Misfolding, no gene assigned.
- YDL153C_peptide -> YDL153C_folding in the nucleus. YDL153C folding into n, no gene assigned.
- YDL153C_folding -> YDL153C_misfolding in the nucleus. YDL153C Misfolding, no gene assigned.
- YDL153C_misfolding -> YDL153C_subunit in the nucleus. YDL153C Misfolding, no gene assigned.
- YDL213C_peptide -> YDL213C_folding in the nucleus. YDL213C folding into n, no gene assigned.
- YDL213C_folding -> YDL213C_misfolding in the nucleus. YDL213C Misfolding, no gene assigned.
- YDL213C_misfolding -> YDL213C_subunit in the nucleus. YDL213C Misfolding, no gene assigned.
- YDR021W_peptide -> YDR021W_folding in the nucleus. YDR021W folding into n, no gene assigned.
- YDR021W_folding -> YDR021W_misfolding in the nucleus. YDR021W Misfolding, no gene assigned.
- YDR021W_misfolding -> YDR021W_subunit in the nucleus. YDR021W Misfolding, no gene assigned.
- YDR060W_peptide -> YDR060W_folding in the nucleus. YDR060W folding into n, no gene assigned.
- YDR060W_folding -> YDR060W_misfolding in the nucleus. YDR060W Misfolding, no gene assigned.
- YDR060W_misfolding -> YDR060W_subunit in the nucleus. YDR060W Misfolding, no gene assigned.
- YDR087C_peptide -> YDR087C_folding in the nucleus. YDR087C folding into n, no gene assigned.
- YDR087C_folding -> YDR087C_misfolding in the nucleus. YDR087C Misfolding, no gene assigned.
- YDR087C_misfolding -> YDR087C_subunit in the nucleus. YDR087C Misfolding, no gene assigned.
- YDR312W_peptide -> YDR312W_folding in the nucleus. YDR312W folding into n, no gene assigned.
- YDR312W_folding -> YDR312W_misfolding in the nucleus. YDR312W Misfolding, no gene assigned.
- YDR312W_misfolding -> YDR312W_subunit in the nucleus. YDR312W Misfolding, no gene assigned.
- YDR324C_peptide -> YDR324C_folding in the nucleus. YDR324C folding into n, no gene assigned.
- YDR324C_folding -> YDR324C_misfolding in the nucleus. YDR324C Misfolding, no gene assigned.
- YDR324C_misfolding -> YDR324C_subunit in the nucleus. YDR324C Misfolding, no gene assigned.
- YDR339C_peptide -> YDR339C_folding in the nucleus. YDR339C folding into n, no gene assigned.
- YDR339C_folding -> YDR339C_misfolding in the nucleus. YDR339C Misfolding, no gene assigned.
- YDR339C_misfolding -> YDR339C_subunit in the nucleus. YDR339C Misfolding, no gene assigned.
- YDR365C_peptide -> YDR365C_folding in the nucleus. YDR365C folding into n, no gene assigned.
- YDR365C_folding -> YDR365C_misfolding in the nucleus. YDR365C Misfolding, no gene assigned.
- YDR365C_misfolding -> YDR365C_subunit in the nucleus. YDR365C Misfolding, no gene assigned.
- YDR412W_peptide -> YDR412W_folding in the nucleus. YDR412W folding into n, no gene assigned.
- YDR412W_folding -> YDR412W_misfolding in the nucleus. YDR412W Misfolding, no gene assigned.
- YDR412W_misfolding -> YDR412W_subunit in the nucleus. YDR412W Misfolding, no gene assigned.
- YDR449C_peptide -> YDR449C_folding in the nucleus. YDR449C folding into n, no gene assigned.
- YDR449C_folding -> YDR449C_misfolding in the nucleus. YDR449C Misfolding, no gene assigned.
- YDR449C_misfolding -> YDR449C_subunit in the nucleus. YDR449C Misfolding, no gene assigned.
- YDR496C_peptide -> YDR496C_folding in the nucleus. YDR496C folding into n, no gene assigned.
- YDR496C_folding -> YDR496C_misfolding in the nucleus. YDR496C Misfolding, no gene assigned.
- YDR496C_misfolding -> YDR496C_subunit in the nucleus. YDR496C Misfolding, no gene assigned.
- YEL026W_peptide -> YEL026W_folding in the nucleus. YEL026W folding into n, no gene assigned.
- YEL026W_folding -> YEL026W_misfolding in the nucleus. YEL026W Misfolding, no gene assigned.
- YEL026W_misfolding -> YEL026W_subunit in the nucleus. YEL026W Misfolding, no gene assigned.
- YEL055C_peptide -> YEL055C_folding in the nucleus. YEL055C folding into n, no gene assigned.
- YEL055C_folding -> YEL055C_misfolding in the nucleus. YEL055C Misfolding, no gene assigned.
- YEL055C_misfolding -> YEL055C_subunit in the nucleus. YEL055C Misfolding, no gene assigned.
- YER002W_peptide -> YER002W_folding in the nucleus. YER002W folding into n, no gene assigned.
- YER002W_folding -> YER002W_misfolding in the nucleus. YER002W Misfolding, no gene assigned.
- YER002W_misfolding -> YER002W_subunit in the nucleus. YER002W Misfolding, no gene assigned.
- YER006W_peptide -> YER006W_folding in the nucleus. YER006W folding into n, no gene assigned.
- YER006W_folding -> YER006W_misfolding in the nucleus. YER006W Misfolding, no gene assigned.
- YER006W_misfolding -> YER006W_subunit in the nucleus. YER006W Misfolding, no gene assigned.
- YER082C_peptide -> YER082C_folding in the nucleus. YER082C folding into n, no gene assigned.
- YER082C_folding -> YER082C_misfolding in the nucleus. YER082C Misfolding, no gene assigned.
- YER082C_misfolding -> YER082C_subunit in the nucleus. YER082C Misfolding, no gene assigned.
- YER126C_peptide -> YER126C_folding in the nucleus. YER126C folding into n, no gene assigned.
- YER126C_folding -> YER126C_misfolding in the nucleus. YER126C Misfolding, no gene assigned.
- YER126C_misfolding -> YER126C_subunit in the nucleus. YER126C Misfolding, no gene assigned.
- YER127W_peptide -> YER127W_folding in the nucleus. YER127W folding into n, no gene assigned.
- YER127W_folding -> YER127W_misfolding in the nucleus. YER127W Misfolding, no gene assigned.
- YER127W_misfolding -> YER127W_subunit in the nucleus. YER127W Misfolding, no gene assigned.
- YFL002C_peptide -> YFL002C_folding in the nucleus. YFL002C folding into n, no gene assigned.
- YFL002C_folding -> YFL002C_misfolding in the nucleus. YFL002C Misfolding, no gene assigned.
- YFL002C_misfolding -> YFL002C_subunit in the nucleus. YFL002C Misfolding, no gene assigned.
- YFR001W_peptide -> YFR001W_folding in the nucleus. YFR001W folding into n, no gene assigned.
- YFR001W_folding -> YFR001W_misfolding in the nucleus. YFR001W Misfolding, no gene assigned.
- YFR001W_misfolding -> YFR001W_subunit in the nucleus. YFR001W Misfolding, no gene assigned.
- YGL029W_peptide -> YGL029W_folding in the nucleus. YGL029W folding into n, no gene assigned.
- YGL029W_folding -> YGL029W_misfolding in the nucleus. YGL029W Misfolding, no gene assigned.
- YGL029W_misfolding -> YGL029W_subunit in the nucleus. YGL029W Misfolding, no gene assigned.
- YGL078C_peptide -> YGL078C_folding in the nucleus. YGL078C folding into n, no gene assigned.
- YGL078C_folding -> YGL078C_misfolding in the nucleus. YGL078C Misfolding, no gene assigned.
- YGL078C_misfolding -> YGL078C_subunit in the nucleus. YGL078C Misfolding, no gene assigned.
- YGL111W_peptide -> YGL111W_folding in the nucleus. YGL111W folding into n, no gene assigned.
- YGL111W_folding -> YGL111W_misfolding in the nucleus. YGL111W Misfolding, no gene assigned.
- YGL111W_misfolding -> YGL111W_subunit in the nucleus. YGL111W Misfolding, no gene assigned.
- YGL120C_peptide -> YGL120C_folding in the nucleus. YGL120C folding into n, no gene assigned.
- YGL120C_folding -> YGL120C_misfolding in the nucleus. YGL120C Misfolding, no gene assigned.
- YGL120C_misfolding -> YGL120C_subunit in the nucleus. YGL120C Misfolding, no gene assigned.
- YGL171W_peptide -> YGL171W_folding in the nucleus. YGL171W folding into n, no gene assigned.
- YGL171W_folding -> YGL171W_misfolding in the nucleus. YGL171W Misfolding, no gene assigned.
- YGL171W_misfolding -> YGL171W_subunit in the nucleus. YGL171W Misfolding, no gene assigned.
- YGL246C_peptide -> YGL246C_folding in the nucleus. YGL246C folding into n, no gene assigned.
- YGL246C_folding -> YGL246C_misfolding in the nucleus. YGL246C Misfolding, no gene assigned.
- YGL246C_misfolding -> YGL246C_subunit in the nucleus. YGL246C Misfolding, no gene assigned.
- YGR081C_peptide -> YGR081C_folding in the nucleus. YGR081C folding into n, no gene assigned.
- YGR081C_folding -> YGR081C_misfolding in the nucleus. YGR081C Misfolding, no gene assigned.
- YGR081C_misfolding -> YGR081C_subunit in the nucleus. YGR081C Misfolding, no gene assigned.
- YGR090W_peptide -> YGR090W_folding in the nucleus. YGR090W folding into n, no gene assigned.
- YGR090W_folding -> YGR090W_misfolding in the nucleus. YGR090W Misfolding, no gene assigned.
- YGR090W_misfolding -> YGR090W_subunit in the nucleus. YGR090W Misfolding, no gene assigned.
- YGR103W_peptide -> YGR103W_folding in the nucleus. YGR103W folding into n, no gene assigned.
- YGR103W_folding -> YGR103W_misfolding in the nucleus. YGR103W Misfolding, no gene assigned.
- YGR103W_misfolding -> YGR103W_subunit in the nucleus. YGR103W Misfolding, no gene assigned.
- YGR128C_peptide -> YGR128C_folding in the nucleus. YGR128C folding into n, no gene assigned.
- YGR128C_folding -> YGR128C_misfolding in the nucleus. YGR128C Misfolding, no gene assigned.
- YGR128C_misfolding -> YGR128C_subunit in the nucleus. YGR128C Misfolding, no gene assigned.
- YGR159C_peptide -> YGR159C_folding in the nucleus. YGR159C folding into n, no gene assigned.
- YGR159C_folding -> YGR159C_misfolding in the nucleus. YGR159C Misfolding, no gene assigned.
- YGR159C_misfolding -> YGR159C_subunit in the nucleus. YGR159C Misfolding, no gene assigned.
- YGR245C_peptide -> YGR245C_folding in the nucleus. YGR245C folding into n, no gene assigned.
- YGR245C_folding -> YGR245C_misfolding in the nucleus. YGR245C Misfolding, no gene assigned.
- YGR245C_misfolding -> YGR245C_subunit in the nucleus. YGR245C Misfolding, no gene assigned.
- YGR251W_peptide -> YGR251W_folding in the nucleus. YGR251W folding into n, no gene assigned.
- YGR251W_folding -> YGR251W_misfolding in the nucleus. YGR251W Misfolding, no gene assigned.
- YGR251W_misfolding -> YGR251W_subunit in the nucleus. YGR251W Misfolding, no gene assigned.
- YGR276C_peptide -> YGR276C_folding in the nucleus. YGR276C folding into n, no gene assigned.
- YGR276C_folding -> YGR276C_misfolding in the nucleus. YGR276C Misfolding, no gene assigned.
- YGR276C_misfolding -> YGR276C_subunit in the nucleus. YGR276C Misfolding, no gene assigned.
- YGR280C_peptide -> YGR280C_folding in the nucleus. YGR280C folding into n, no gene assigned.
- YGR280C_folding -> YGR280C_misfolding in the nucleus. YGR280C Misfolding, no gene assigned.
- YGR280C_misfolding -> YGR280C_subunit in the nucleus. YGR280C Misfolding, no gene assigned.
- YHR052W_peptide -> YHR052W_folding in the nucleus. YHR052W folding into n, no gene assigned.
- YHR052W_folding -> YHR052W_misfolding in the nucleus. YHR052W Misfolding, no gene assigned.
- YHR052W_misfolding -> YHR052W_subunit in the nucleus. YHR052W Misfolding, no gene assigned.
- YHR065C_peptide -> YHR065C_folding in the nucleus. YHR065C folding into n, no gene assigned.
- YHR065C_folding -> YHR065C_misfolding in the nucleus. YHR065C Misfolding, no gene assigned.
- YHR065C_misfolding -> YHR065C_subunit in the nucleus. YHR065C Misfolding, no gene assigned.
- YHR066W_peptide -> YHR066W_folding in the nucleus. YHR066W folding into n, no gene assigned.
- YHR066W_folding -> YHR066W_misfolding in the nucleus. YHR066W Misfolding, no gene assigned.
- YHR066W_misfolding -> YHR066W_subunit in the nucleus. YHR066W Misfolding, no gene assigned.
- YHR085W_peptide -> YHR085W_folding in the nucleus. YHR085W folding into n, no gene assigned.
- YHR085W_folding -> YHR085W_misfolding in the nucleus. YHR085W Misfolding, no gene assigned.
- YHR085W_misfolding -> YHR085W_subunit in the nucleus. YHR085W Misfolding, no gene assigned.
- YHR088W_peptide -> YHR088W_folding in the nucleus. YHR088W folding into n, no gene assigned.
- YHR088W_folding -> YHR088W_misfolding in the nucleus. YHR088W Misfolding, no gene assigned.
- YHR088W_misfolding -> YHR088W_subunit in the nucleus. YHR088W Misfolding, no gene assigned.
- YHR148W_peptide -> YHR148W_folding in the nucleus. YHR148W folding into n, no gene assigned.
- YHR148W_folding -> YHR148W_misfolding in the nucleus. YHR148W Misfolding, no gene assigned.
- YHR148W_misfolding -> YHR148W_subunit in the nucleus. YHR148W Misfolding, no gene assigned.
- YHR169W_peptide -> YHR169W_folding in the nucleus. YHR169W folding into n, no gene assigned.
- YHR169W_folding -> YHR169W_misfolding in the nucleus. YHR169W Misfolding, no gene assigned.
- YHR169W_misfolding -> YHR169W_subunit in the nucleus. YHR169W Misfolding, no gene assigned.
- YHR196W_peptide -> YHR196W_folding in the nucleus. YHR196W folding into n, no gene assigned.
- YHR196W_folding -> YHR196W_misfolding in the nucleus. YHR196W Misfolding, no gene assigned.
- YHR196W_misfolding -> YHR196W_subunit in the nucleus. YHR196W Misfolding, no gene assigned.
- YHR197W_peptide -> YHR197W_folding in the nucleus. YHR197W folding into n, no gene assigned.
- YHR197W_folding -> YHR197W_misfolding in the nucleus. YHR197W Misfolding, no gene assigned.
- YHR197W_misfolding -> YHR197W_subunit in the nucleus. YHR197W Misfolding, no gene assigned.
- YIL091C_peptide -> YIL091C_folding in the nucleus. YIL091C folding into n, no gene assigned.
- YIL091C_folding -> YIL091C_misfolding in the nucleus. YIL091C Misfolding, no gene assigned.
- YIL091C_misfolding -> YIL091C_subunit in the nucleus. YIL091C Misfolding, no gene assigned.
- YIL148W_peptide -> YIL148W_folding in the nucleus. YIL148W folding into n, no gene assigned.
- YGR214W_folding [cytoplasm] + YLR048W_folding [cytoplasm] + YLR441C_folding [cytoplasm] + YML063W_folding [cytoplasm] + YGL123W_folding [cytoplasm] + YNL178W_folding [cytoplasm] + YJR145C_folding [cytoplasm] + YHR203C_folding [cytoplasm] + YJR123W_folding [cytoplasm] + YPL090C_folding [cytoplasm] + YBR181C_folding [cytoplasm] + YOR096W_folding [cytoplasm] + YNL096C_folding [cytoplasm] + YBL072C_folding [cytoplasm] + YER102W_folding [cytoplasm] + YPL081W_folding [cytoplasm] + YBR189W_folding [cytoplasm] + YOR293W_folding [cytoplasm] + YMR230W_folding [cytoplasm] + YDR025W_folding [cytoplasm] + YBR048W_folding [cytoplasm] + YOR369C_folding [cytoplasm] + YDR064W_folding [cytoplasm] + YCR031C_folding [cytoplasm] + YJL191W_folding [cytoplasm] + YOL040C_folding [cytoplasm] + YMR143W_folding [cytoplasm] + YDL083C_folding [cytoplasm] + YML024W_folding [cytoplasm] + YDR447C_folding [cytoplasm] + YDR450W_folding [cytoplasm] + YML026C_folding [cytoplasm] + YOL121C_folding [cytoplasm] + YNL302C_folding [cytoplasm] + YHL015W_folding [cytoplasm] + YKR057W_folding [cytoplasm] + YJL136C_folding [cytoplasm] + YJL190C_folding [cytoplasm] + YLR367W_folding [cytoplasm] + YGR118W_folding [cytoplasm] + YPR132W_folding [cytoplasm] + YER074W_folding [cytoplasm] + YIL069C_folding [cytoplasm] + YGR027C_folding [cytoplasm] + YLR333C_folding [cytoplasm] + YGL189C_folding [cytoplasm] + YER131W_folding [cytoplasm] + YKL156W_folding [cytoplasm] + YHR021C_folding [cytoplasm] + YLR264W_folding [cytoplasm] + YLR388W_folding [cytoplasm] + YDL061C_folding [cytoplasm] + YLR287C_A_folding [cytoplasm] + YOR182C_folding [cytoplasm] + YLR167W_folding [nucleus] + YMR116C_folding [cytoplasm] + YPL220W_folding [cytoplasm] + YGL135W_folding [cytoplasm] + YFR031C_A_folding [cytoplasm] + YIL018W_folding [cytoplasm] + YOR063W_folding [cytoplasm] + YBR031W_folding [cytoplasm] + YDR012W_folding [cytoplasm] + YPL131W_folding [cytoplasm] + YML073C_folding [cytoplasm] + YLR448W_folding [cytoplasm] + YGL076C_folding [cytoplasm] + YPL198W_folding [cytoplasm] + YHL033C_folding [cytoplasm] + YLL045C_folding [cytoplasm] + YGL147C_folding [cytoplasm] + YLR075W_folding [cytoplasm] + YPR102C_folding [cytoplasm] + YGR085C_folding [cytoplasm] + YEL054C_folding [cytoplasm] + YDR418W_folding [cytoplasm] + YDL082W_folding [cytoplasm] + YMR142C_folding [cytoplasm] + YKL006W_folding [cytoplasm] + YHL001W_folding [cytoplasm] + YLR029C_folding [cytoplasm] + YMR121C_folding [cytoplasm] + YIL133C_folding [cytoplasm] + YNL069C_folding [cytoplasm] + YKL180W_folding [cytoplasm] + YJL177W_folding [cytoplasm] + YOL120C_folding [cytoplasm] + YNL301C_folding [cytoplasm] + YBR084C_A_folding [cytoplasm] + YBL027W_folding [cytoplasm] + YBR191W_folding [cytoplasm] + YPL079W_folding [cytoplasm] + YLR061W_folding [cytoplasm] + YFL034C_A_folding [cytoplasm] + YBL087C_folding [cytoplasm] + YER117W_folding [cytoplasm] + YGL031C_folding [cytoplasm] + YGR148C_folding [cytoplasm] + YOL127W_folding [cytoplasm] + YLR344W_folding [cytoplasm] + YGR034W_folding [cytoplasm] + YHR010W_folding [cytoplasm] + YDR471W_folding [cytoplasm] + YGL103W_folding [cytoplasm] + YFR032C_A_folding [cytoplasm] + YGL030W_folding [cytoplasm] + YDL075W_folding [cytoplasm] + YLR406C_folding [cytoplasm] + YBL092W_folding [cytoplasm] + YPL143W_folding [cytoplasm] + YOR234C_folding [cytoplasm] + YER056C_A_folding [cytoplasm] + YIL052C_folding [cytoplasm] + YDL191W_folding [cytoplasm] + YDL136W_folding [cytoplasm] + YMR194W_folding [cytoplasm] + YPL249C_A_folding [cytoplasm] + YLR185W_folding [cytoplasm] + YDR500C_folding [cytoplasm] + YLR325C_folding [cytoplasm] + YJL189W_folding [cytoplasm] + YIL148W_folding [nucleus] + YKR094C_folding [nucleus] + YDL184C_folding [cytoplasm] + YDL133C_A_folding [cytoplasm] + YNL162W_folding [cytoplasm] + YHR141C_folding [cytoplasm] + YPR043W_folding [cytoplasm] + YJR094W_A_folding [cytoplasm] + YLR340W_folding [cytoplasm] + YDL081C_folding [cytoplasm] + YOL039W_folding [cytoplasm] + YDR382W_folding [cytoplasm] + YOR267C_folding [cytoplasm] + YNL067W_folding [cytoplasm] + YMR242C_folding [cytoplasm] + YOR312C_folding [cytoplasm] + YDL130W_folding [cytoplasm] -> Mach_Ribosome_complex [cytoplasm]. Mach_Ribosome_complex_formation, no gene assigned.
- YIL148W_folding -> YIL148W_misfolding in the nucleus. YIL148W Misfolding, no gene assigned.
- YIL148W_misfolding -> YIL148W_subunit in the nucleus. YIL148W Misfolding, no gene assigned.
- YIR026C_peptide -> YIR026C_folding in the nucleus. YIR026C folding into n, no gene assigned.
- YIR026C_folding -> YIR026C_misfolding in the nucleus. YIR026C Misfolding, no gene assigned.
- YIR026C_misfolding -> YIR026C_subunit in the nucleus. YIR026C Misfolding, no gene assigned.
- YJL010C_peptide -> YJL010C_folding in the nucleus. YJL010C folding into n, no gene assigned.
- YJL010C_folding -> YJL010C_misfolding in the nucleus. YJL010C Misfolding, no gene assigned.
- YJL010C_misfolding -> YJL010C_subunit in the nucleus. YJL010C Misfolding, no gene assigned.
- YJL033W_peptide -> YJL033W_folding in the nucleus. YJL033W folding into n, no gene assigned.
- YJL033W_folding -> YJL033W_misfolding in the nucleus. YJL033W Misfolding, no gene assigned.
- YJL033W_misfolding -> YJL033W_subunit in the nucleus. YJL033W Misfolding, no gene assigned.
- YJL050W_peptide -> YJL050W_folding in the nucleus. YJL050W folding into n, no gene assigned.
- YJL050W_folding -> YJL050W_misfolding in the nucleus. YJL050W Misfolding, no gene assigned.
- YJL050W_misfolding -> YJL050W_subunit in the nucleus. YJL050W Misfolding, no gene assigned.
- YJL069C_peptide -> YJL069C_folding in the nucleus. YJL069C folding into n, no gene assigned.
- YJL069C_folding -> YJL069C_misfolding in the nucleus. YJL069C Misfolding, no gene assigned.
- YJL069C_misfolding -> YJL069C_subunit in the nucleus. YJL069C Misfolding, no gene assigned.
- YJL109C_peptide -> YJL109C_folding in the nucleus. YJL109C folding into n, no gene assigned.
- YJL109C_folding -> YJL109C_misfolding in the nucleus. YJL109C Misfolding, no gene assigned.
- YJL109C_misfolding -> YJL109C_subunit in the nucleus. YJL109C Misfolding, no gene assigned.
- YJR002W_peptide -> YJR002W_folding in the nucleus. YJR002W folding into n, no gene assigned.
- YJR002W_folding -> YJR002W_misfolding in the nucleus. YJR002W Misfolding, no gene assigned.
- YJR002W_misfolding -> YJR002W_subunit in the nucleus. YJR002W Misfolding, no gene assigned.
- YJR041C_peptide -> YJR041C_folding in the nucleus. YJR041C folding into n, no gene assigned.
- YJR041C_folding -> YJR041C_misfolding in the nucleus. YJR041C Misfolding, no gene assigned.
- YJR041C_misfolding -> YJR041C_subunit in the nucleus. YJR041C Misfolding, no gene assigned.
- YKL009W_peptide -> YKL009W_folding in the nucleus. YKL009W folding into n, no gene assigned.
- YKL009W_folding -> YKL009W_misfolding in the nucleus. YKL009W Misfolding, no gene assigned.
- YKL009W_misfolding -> YKL009W_subunit in the nucleus. YKL009W Misfolding, no gene assigned.
- YKL010C_peptide -> YKL010C_folding in the nucleus. YKL010C folding into n, no gene assigned.
- YKL010C_folding -> YKL010C_misfolding in the nucleus. YKL010C Misfolding, no gene assigned.
- YKL010C_misfolding -> YKL010C_subunit in the nucleus. YKL010C Misfolding, no gene assigned.
- YKL014C_peptide -> YKL014C_folding in the nucleus. YKL014C folding into n, no gene assigned.
- YKL014C_folding -> YKL014C_misfolding in the nucleus. YKL014C Misfolding, no gene assigned.
- YKL014C_misfolding -> YKL014C_subunit in the nucleus. YKL014C Misfolding, no gene assigned.
- YKL021C_peptide -> YKL021C_folding in the nucleus. YKL021C folding into n, no gene assigned.
- YKL021C_folding -> YKL021C_misfolding in the nucleus. YKL021C Misfolding, no gene assigned.
- YKL021C_misfolding -> YKL021C_subunit in the nucleus. YKL021C Misfolding, no gene assigned.
- YKL078W_peptide -> YKL078W_folding in the nucleus. YKL078W folding into n, no gene assigned.
- YKL078W_folding -> YKL078W_misfolding in the nucleus. YKL078W Misfolding, no gene assigned.
- YKL078W_misfolding -> YKL078W_subunit in the nucleus. YKL078W Misfolding, no gene assigned.
- YKL082C_peptide -> YKL082C_folding in the nucleus. YKL082C folding into n, no gene assigned.
- YKL082C_folding -> YKL082C_misfolding in the nucleus. YKL082C Misfolding, no gene assigned.
- YKL082C_misfolding -> YKL082C_subunit in the nucleus. YKL082C Misfolding, no gene assigned.
- YKL099C_peptide -> YKL099C_folding in the nucleus. YKL099C folding into n, no gene assigned.
- YKL099C_folding -> YKL099C_misfolding in the nucleus. YKL099C Misfolding, no gene assigned.
- YKL099C_misfolding -> YKL099C_subunit in the nucleus. YKL099C Misfolding, no gene assigned.
- YKL172W_peptide -> YKL172W_folding in the nucleus. YKL172W folding into n, no gene assigned.
- YKL172W_folding -> YKL172W_misfolding in the nucleus. YKL172W Misfolding, no gene assigned.
- YKL172W_misfolding -> YKL172W_subunit in the nucleus. YKL172W Misfolding, no gene assigned.
- YKL186C_peptide -> YKL186C_folding in the nucleus. YKL186C folding into n, no gene assigned.
- YKL186C_folding -> YKL186C_misfolding in the nucleus. YKL186C Misfolding, no gene assigned.
- YKL186C_misfolding -> YKL186C_subunit in the nucleus. YKL186C Misfolding, no gene assigned.
- YKR024C_peptide -> YKR024C_folding in the nucleus. YKR024C folding into n, no gene assigned.
- YKR024C_folding -> YKR024C_misfolding in the nucleus. YKR024C Misfolding, no gene assigned.
- YKR024C_misfolding -> YKR024C_subunit in the nucleus. YKR024C Misfolding, no gene assigned.
- YKR060W_peptide -> YKR060W_folding in the nucleus. YKR060W folding into n, no gene assigned.
- YKR060W_folding -> YKR060W_misfolding in the nucleus. YKR060W Misfolding, no gene assigned.
- YKR060W_misfolding -> YKR060W_subunit in the nucleus. YKR060W Misfolding, no gene assigned.
- YKR081C_peptide -> YKR081C_folding in the nucleus. YKR081C folding into n, no gene assigned.
- YKR081C_folding -> YKR081C_misfolding in the nucleus. YKR081C Misfolding, no gene assigned.
- YKR081C_misfolding -> YKR081C_subunit in the nucleus. YKR081C Misfolding, no gene assigned.
- YKR094C_peptide -> YKR094C_folding in the nucleus. YKR094C folding into n, no gene assigned.
- YKR094C_folding -> YKR094C_misfolding in the nucleus. YKR094C Misfolding, no gene assigned.
- YKR094C_misfolding -> YKR094C_subunit in the nucleus. YKR094C Misfolding, no gene assigned.
- YLL008W_peptide -> YLL008W_folding in the nucleus. YLL008W folding into n, no gene assigned.
- YLL008W_folding -> YLL008W_misfolding in the nucleus. YLL008W Misfolding, no gene assigned.
- YLL008W_misfolding -> YLL008W_subunit in the nucleus. YLL008W Misfolding, no gene assigned.
- YLL011W_peptide -> YLL011W_folding in the nucleus. YLL011W folding into n, no gene assigned.
- YLL011W_folding -> YLL011W_misfolding in the nucleus. YLL011W Misfolding, no gene assigned.
- YLL011W_misfolding -> YLL011W_subunit in the nucleus. YLL011W Misfolding, no gene assigned.
- 16 H2O + 16 ATP + YLL024C -> 16 H+ + 16 phosphate + 16 ADP + YLL024C_misf in the endoplasmic reticulum. YLL024C ERAD misfold sec Kar2p complex, no gene assigned.
- YLL024C_misf -> YLL024C_misf_G1 in the endoplasmic reticulum. YLL024C_ERAD2B, no gene assigned.
- YLL024C_misf_G1 -> YLL024C_misf_G2 in the endoplasmic reticulum. YLL024C_ER no real function3, no gene assigned.
- YLL024C_misf_G2 -> YLL024C_misf_G3 in the endoplasmic reticulum. YLL024C_ER no real function4, no gene assigned.
- YLL024C_misf_G3 -> YLL024C_misf_G4 in the endoplasmic reticulum. YLL024C_GPImisfoldII, no gene assigned.
- YLL024C_misf_G4 -> YLL024C_misf_G5 in the endoplasmic reticulum. YLL024C_Survaliancecplx formation of misfoled protein_Yos9p_Hrd3p_Hrd1p_Usa1p_Der1p, no gene assigned.
- YLL024C_misf -> YLL024C_misf2 in the endoplasmic reticulum. YLL024C_cycle_accumulation, no gene assigned.
- 160 H2O + 160 ATP + YLL024C_misf2 -> 160 H+ + 160 phosphate + 160 ADP + YLL024C_misfolding_acc in the endoplasmic reticulum. YLL024C cycle accumulation sec acc kar2p complex, no gene assigned.
- YLL024C_misf_G6 -> YLL024C_misfolding in the cytoplasm. YLL024C ERAD sec Dsk2p Rad23p Uba1p complex, no gene assigned.
- YLL024C_misfolding -> YLL024C_subunit in the cytoplasm. YLL024C_degradation_misfolding_c, no gene assigned.
- 830 H2O + 830 ATP + YLL024C_subunit -> 830 H+ + 830 phosphate + 53 L-glutamate + 9 L-methionine + 59 L-alanine + 24 L-glutamine + 830 ADP + 48 L-aspartate + 49 L-glycine + 26 L-arginine + 32 L-asparagine + 39 L-serine + 3 L-cysteine + 5 L-histidine + 38 L-isoleucine + 28 L-proline + 45 L-threonine + L-tryptophan + 10 L-tyrosine + 48 L-leucine + 52 L-lysine + 28 L-phenylalanine + 43 L-valine in the cytoplasm. r_YLL024C_subunit_degradation, no gene assigned.
- H2O + GTP + YLL024C -> H+ + phosphate + GDP + YLL024C_COP_coated in the endoplasmic reticulum. YLL024C_s_COPII_normal_ERGL1A_sec_Sec12p_Sar1p_Sec23p_Sec24p_Erv29p_Bet1p_Bos1p_complex Pre budding complex forming for soluble proteins, no gene assigned.
- YLL024C -> YLL024C_mature in the Golgi. YLL024C Mature, no gene assigned.
- YLL034C_peptide -> YLL034C_folding in the nucleus. YLL034C folding into n, no gene assigned.
- YLL034C_folding -> YLL034C_misfolding in the nucleus. YLL034C Misfolding, no gene assigned.
- YLL034C_misfolding -> YLL034C_subunit in the nucleus. YLL034C Misfolding, no gene assigned.
- YLR002C_peptide -> YLR002C_folding in the nucleus. YLR002C folding into n, no gene assigned.
- YLR002C_folding -> YLR002C_misfolding in the nucleus. YLR002C Misfolding, no gene assigned.
- YLR002C_misfolding -> YLR002C_subunit in the nucleus. YLR002C Misfolding, no gene assigned.
- YLR059C_peptide -> YLR059C_folding in the mitochondrion. YLR059C folding into m, no gene assigned.
- YLR059C_folding -> YLR059C_misfolding in the mitochondrion. YLR059C Misfolding, no gene assigned.
- YLR059C_misfolding -> YLR059C_subunit in the mitochondrion. YLR059C Misfolding, no gene assigned.
- YLR068W_peptide -> YLR068W_folding in the nucleus. YLR068W folding into n, no gene assigned.
- YLR068W_folding -> YLR068W_misfolding in the nucleus. YLR068W Misfolding, no gene assigned.
- YLR068W_misfolding -> YLR068W_subunit in the nucleus. YLR068W Misfolding, no gene assigned.